Streptomycin biosynthesis in an organism or community that the file does not name
Subsystem of allOutput (diCenzo-GC/S_meliloti_pSymA_swapping), a genome-scale metabolic model of an organism or community that the file does not name. It holds 7 reactions and 15 genes.
The model file names no subsystems; reactions are grouped by the subsystem or pathway that their identifiers have in BiGG, VMH, KEGG or MetaCyc, so a group may be only a fragment of its pathway.

1. ATP:D-glucose 6-phosphotransferase (rxn00216_c0), EC 2.7.1.1, 2.7.1.2
   D-Glucose + ATP <-> ADP + D-glucose-6-phosphate  (cytosol)
   Genes: Annotated_BL225C.CDS.10403

2. 1D-myo-Inositol 3-phosphate phosphahydrolase (rxn00883_c0), EC 3.1.3.25
   H2O + Inositol 3-phosphate -> H+ + Phosphate + L-Inositol  (cytosol)
   Genes: Annotated_BL225C.CDS.9742 or Annotated_BL225C.CDS.13023 or Annotated_BL225C.CDS.13215 or Annotated_BL225C.CDS.6572

3. myo-Inositol:NAD+ 2-oxidoreductase (rxn00879_c0), EC 1.1.1.18
   NAD + L-Inositol <-> NADH + H+ + 2-Inosose  (cytosol)
   Genes: Annotated_BL225C.CDS.12208

4. dTTP:alpha-D-glucose-1-phosphate thymidylyltransferase (rxn01675_c0), EC 2.7.7.24
   TTP + Glucose-1-phosphate <-> PPi + dTDPglucose  (cytosol)
   Genes: Annotated_BL225C.CDS.12494

5. dTDPglucose 4,6-hydro-lyase (rxn01997_c0), EC 4.2.1.46
   dTDPglucose -> H2O + dTDP-4-oxo-6-deoxy-D-glucose  (cytosol)
   Genes: Annotated_BL225C.CDS.12492 or Annotated_BL225C.CDS.13142 or Annotated_BL225C.CDS.12747 or Annotated_BL225C.CDS.13677 or Annotated_BL225C.CDS.12933

6. dTDP-4-dehydro-6-deoxy-D-glucose 3,5-epimerase (rxn02000_c0), EC 5.1.3.13
   dTDP-4-oxo-6-deoxy-D-glucose <-> dTDP-4-oxo-L-rhamnose  (cytosol)
   Genes: Annotated_BL225C.CDS.12493 or Annotated_BL225C.CDS.13675

7. dTDP-6-deoxy-L-mannose:NADP+ 4-oxidoreductase (rxn02003_c0), EC 1.1.1.133
   NADP + dTDP-rhamnose <-> NADPH + H+ + dTDP-4-oxo-L-rhamnose  (cytosol)
   Genes: Annotated_BL225C.CDS.12491